A KEGG organism pathway
Organism: Brucella abortus NCTC 10505 (Prokaryotes > Bacteria > Alphaproteobacteria > Brucella)
Genes are placed on KEGG's reference pathway by orthology. The organism may not use every step.

[Reactions]
- 4-Methylcatechol => 2-Hydroxy-5-methyl-cis,cis-muconic semialdehyde. 4-Methylcatechol + Oxygen <=> 2-Hydroxy-5-methyl-cis,cis-muconic semialdehyde (R05295, EC 1.13.11.2). Catalysed by catechol 2,3-dioxygenase: DO78_765.
- 2,3-Dihydroxytoluene => 2-Hydroxy-6-keto-2,4-heptadienoate. 2,3-Dihydroxytoluene + Oxygen <=> 2-Hydroxy-6-keto-2,4-heptadienoate (R04089, EC 1.13.11.2). Catalysed by catechol 2,3-dioxygenase: DO78_765.

Name of this pathway: Xylene degradation - Brucella abortus NCTC 10505
KEGG pathway babc00622
Class: Metabolism > Xenobiotics biodegradation and metabolism
